Lactobacillus malefermentans DSM 5705 = KCTC 3548 (Tjmoutinho/Lactobacillus): Cysteine and methionine metabolism
Organism: Secundilactobacillus malefermentans DSM 5705 = KCTC 3548
8 reactions and 10 genes.
The model file names no subsystems; reactions are grouped by the subsystem or pathway that their identifiers have in BiGG, VMH, KEGG or MetaCyc, so a group may be only a fragment of its pathway.

1. Methylthioadenosine methylthioribohydrolase (rxn01021_c), EC 3.2.2.16, 3.2.2.9
   H2O + 5-Methylthioadenosine <-> Adenine + 5-Methylthio-D-ribose  (cytosol)
   Genes: 1122149_._3_._peg_._694 and 1122149_._3_._peg_._694

2. S-Adenosyl-L-homocysteine homocysteinylribohydrolase (rxn00143_c), EC 3.2.2.9
   H2O + S-Adenosyl-homocysteine <-> Adenine + S-Ribosylhomocysteine  (cytosol)
   Genes: 1122149_._3_._peg_._694 and 1122149_._3_._peg_._694

3. 5-Methyltetrahydropteroyltri-L-glutamate:L-homocysteine S-methyltransferase (rxn03052_c), EC 2.1.1.14
   Homocysteine + 5-Methyltetrahydropteroyltri-L-glutamate <-> L-Methionine + Tetrahydropteroyltri-L-glutamate  (cytosol)
   Genes: 1122149_._3_._peg_._1687

4. ATP:L-methionine S-adenosyltransferase (rxn00126_c), EC 2.5.1.6
   H2O + ATP + L-Methionine -> Phosphate + PPi + S-Adenosyl-L-methionine + H+  (cytosol)
   Genes: 1122149_._3_._peg_._617

5. S-Adenosyl-L-methionine:L-homocysteine S-methyltransferase (rxn00452_c), EC 2.1.1.10
   S-Adenosyl-L-methionine + Homocysteine -> S-Adenosyl-homocysteine + L-Methionine + H+  (cytosol)
   Genes: 1122149_._3_._peg_._338

6. L-Cysteine hydrogen-sulfide-lyase (deaminating; pyruvate-forming) (rxn00566_c), EC 4.1.99.1, 4.4.1.1, 4.4.1.28
   H2O + L-Cysteine -> NH3 + Pyruvate + H+ + H2S  (cytosol)
   Genes: 1122149_._3_._peg_._151

7. D-cysteine sulfide-lyase (deaminating; pyruvate-forming) (rxn01365_c), EC 4.4.1.15
   H2O + D-Cysteine <-> NH3 + Pyruvate + H+ + H2S  (cytosol)
   Genes: 1122149_._3_._peg_._514

8. 3-Mercaptolactate:NAD+ oxidoreductase (rxn02228_c), EC 1.1.1.27
   NAD + 3-Mercaptolactate <-> NADH + H+ + Mercaptopyruvate  (cytosol)
   Genes: 1122149_._3_._peg_._1667 or 1122149_._3_._peg_._1895 or 1122149_._3_._peg_._1896 or 1122149_._3_._peg_._844